AGORA2 Helicobacter pylori GAM100Ai: Fructose and mannose metabolism
Organism: Helicobacter pylori GAM100Ai
9 reactions and 13 genes.
Reactions are grouped by the subsystem they have in other AGORA2 strains.

1. Mannose-1-Phosphate Guanylyltransferase (GDP), EC 2.7.7.22
   GDP + proton + D-Mannose 1-phosphate => GDP-alpha-D-mannose(2-) + hydrogenphosphate  (cytoplasm)
   Genes: HMPREF1391_RS08915 or HMPREF1391_RS08915

2. GDP-D-Mannose Dehydratase, EC 4.2.1.47
   GDP-alpha-D-mannose(2-) => GDP-4-dehydro-6-deoxy-alpha-D-mannose(2-) + Water  (cytoplasm)
   Genes: WP_001918672.1 or HMPREF1391_RS08920

3. GDP-L-Fucose Synthase, EC 1.1.1.271
   GDP-4-dehydro-6-deoxy-alpha-D-mannose(2-) + proton + Nicotinamide adenine dinucleotide phosphate - reduced => GDP-L-fucose(2-) + Nicotinamide adenine dinucleotide phosphate  (cytoplasm)
   Genes: HMPREF1391_RS08925

4. Phosphomannomutase, EC 5.4.2.8
   D-Mannose 1-phosphate <=> D-Mannose 6-phosphate  (cytoplasm)
   Genes: HMPREF1391_RS09470

5. Mannose-6-Phosphate Isomerase, EC 5.3.1.8
   D-Mannose 6-phosphate <=> D-Fructose 6-phosphate  (cytoplasm)
   Genes: HMPREF1391_RS08915

6. salicylaldehyde:NAD+ oxidoreductase
   Water + Nicotinamide adenine dinucleotide + Salicylaldehyde <=> 2 proton + Nicotinamide adenine dinucleotide - reduced + Salicylic acid, o-Hydroxybenzoic acid  (cytoplasm)
   Genes: WP_001918347.1 or HMPREF1391_RS06115

7. xylose isomerase, EC 5.3.1.5
   D-glucose <=> D-Fructose  (cytoplasm)
   Genes: WP_001918124.1 or HMPREF1391_RS04770

8. Ketohexokinase, EC 2.7.1.3
   ATP + D-Fructose => ADP + D-Fructose 1-phosphate + proton  (cytoplasm)
   Genes: WP_033704797.1 or WP_025449461.1 or WP_001918505.1

9. D-Fructose 1-Phosphate D-Glyceraldehyde-3-Phosphate-Lyase, EC 4.1.2.13
   D-Fructose 1-phosphate <=> Dihydroxyacetone phosphate + D-Glyceraldehyde  (cytoplasm)
   Genes: HMPREF1391_RS07540